MJR8396C (wtscott31/megasphaera-mjr8396c-gem): limonene degradation IV (anaerobic)
Organism: an organism or community that the file does not name
23 reactions and 2 genes.

- H2O + NADP + 2,5-Dioxopentanoate <-> 2 H+ + NADPH + 2-Oxoglutarate in the cytosol. 2,5-dioxopentanoate:NADP+ 5-oxidoreductase (EC 1.2.1.3), encoded by KQ958206_1_13 or KQ958207_1_45.
- H2O + NAD + Acetaldehyde -> 2 H+ + NADH + Acetate in the cytosol. Acetaldehyde:NAD+ oxidoreductase (EC 1.2.1.3), encoded by KQ958206_1_13 or KQ958207_1_45.
- 2 H+ + NADH + beta-Alanine <-> H2O + NAD + 3-Aminopropanal in the cytosol. 3-aminopropanal:NAD+ oxidoreductase (EC 1.2.1.3), encoded by KQ958206_1_13 or KQ958207_1_45.
- H2O + NAD + D-Glyceraldehyde -> 2 H+ + NADH + Glycerate in the cytosol. D-Glyceraldehyde:NAD+ oxidoreductase (EC 1.2.1.3), encoded by KQ958206_1_13 or KQ958207_1_45.
- H2O + NADP + 4-Aminobutanal -> 2 H+ + NADPH + GABA in the cytosol. 4-Aminobutyraldehyde:NAD+ oxidoreductase (EC 1.2.1.3), encoded by KQ958206_1_13 or KQ958207_1_45.
- H2O + NAD + 4-Aminobutanal -> 2 H+ + NADH + GABA in the cytosol. 4-aminobutanal:NAD+ 1-oxidoreductase (EC 1.2.1.3), encoded by KQ958206_1_13 or KQ958207_1_45.
- H2O + NAD + Indoleacetaldehyde <-> 2 H+ + NADH + Indoleacetate in the cytosol. Indole-3-acetaldehyde:NAD+ oxidoreductase (EC 1.2.1.3), encoded by KQ958206_1_13 or KQ958207_1_45.
- H2O + NAD + 2-Propyn-1-al <-> 2 H+ + NADH + Propynoate in the cytosol. 2-Propyn-1-al:NAD+ oxidoreductase (EC 1.2.1.3), encoded by KQ958206_1_13 or KQ958207_1_45.
- 2 H2O + NAD + Glucurone -> 3 H+ + NADH + D-Glucarate in the cytosol. D-Glucuronolactone:NAD+ oxidoreductase (EC 1.2.1.3), encoded by KQ958206_1_13 or KQ958207_1_45.
- H2O + NAD + 4-Trimethylammoniobutanal <-> 2 H+ + NADH + gamma-butyrobetaine in the cytosol. 4-Trimethylammoniobutanal:NAD+ 1-oxidoreductase (EC 1.2.1.3), encoded by KQ958206_1_13 or KQ958207_1_45.
- H2O + NAD + Protocatechuatealdehyde <-> 2 H+ + NADH + Homoprotocatechuate in the cytosol. 3,4-Dihydroxyphenylacetaldehyde:NAD+ oxidoreductase (EC 1.2.1.3), encoded by KQ958206_1_13 or KQ958207_1_45.
- H2O + NAD + 3-Oxo-2-methylpropanoate <-> 2 H+ + NADH + Methylmalonate in the cytosol. (S)-Methylmalonate semialdehyde:NAD+ oxidoreductase (EC 1.2.1.3), encoded by KQ958206_1_13 or KQ958207_1_45.
- H2O + NAD + Imidazole acetaldehyde <-> 2 H+ + NADH + 4-Imidazoleacetate in the cytosol. Imidazole acetaldehyde:NAD+ oxidoreductase (EC 1.2.1.3), encoded by KQ958206_1_13 or KQ958207_1_45.
- H2O + NAD + 3alpha,7alpha-Dihydroxy-5beta-cholestan-26-al <-> 2 H+ + NADH + 3alpha,7alpha-Dihydroxy-5beta-cholestanate in the cytosol. 3alpha,7alpha-Dihydroxy-5beta-cholestan-26-al:NAD+ oxidoreductase (EC 1.2.1.3), encoded by KQ958206_1_13 or KQ958207_1_45.
- H2O + NAD + 3,4-Dihydroxymandelaldehyde <-> 2 H+ + NADH + Dihydroxymandelic acid in the cytosol. 3,4-Dihydroxymandelaldehyde:NAD+ oxidoreductase (EC 1.2.1.3), encoded by KQ958206_1_13 or KQ958207_1_45.
- H2O + NAD + 3-Methoxy-4-hydroxyphenylglycolaldehyde <-> 2 H+ + NADH + Vanillylmandelic acid in the cytosol. 3-Methoxy-4-hydroxyphenylglycolaldehyde:NAD+ oxidoreductase (EC 1.2.1.3), encoded by KQ958206_1_13 or KQ958207_1_45.
- H2O + NAD + 5-Hydroxyindoleacetaldehyde <-> 2 H+ + NADH + 5-Hydroxyindoleacetate in the cytosol. 5-Hydroxyindoleacetaldehyde:NAD+ oxidoreductase (EC 1.2.1.3), encoded by KQ958206_1_13 or KQ958207_1_45.
- H2O + NAD + N4-Acetylaminobutanal <-> 2 H+ + NADH + 4-Acetamidobutanoate in the cytosol. N4-Acetylaminobutanal:NAD+ oxidoreductase (EC 1.2.1.3), encoded by KQ958206_1_13 or KQ958207_1_45.
- H2O + NAD + 2-Chloroethanal <-> 2 H+ + NADH + Chloroacetic acid in the cytosol. Chloroacetaldehyde:NAD+ oxidoreductase (EC 1.2.1.3), encoded by KQ958206_1_13 or KQ958207_1_45.
- H2O + NAD + Perillaldehyde <-> 2 H+ + NADH + Perillic acid in the cytosol. Aldehyde:NAD+ oxidoreductase (EC 1.2.1.3), encoded by KQ958206_1_13 or KQ958207_1_45.
- H2O + NAD + octanal <-> 2 H+ + NADH + octanoate in the cytosol. 1-octanal dehydrogenase (NAD+) (EC 1.2.1.3), encoded by KQ958206_1_13 or KQ958207_1_45.
- H2O + NAD + 1-Octanal <-> 2 H+ + NADH + octanoate in the cytosol. fatty aldehyde dehydrogenase (EC 1.2.1.3), encoded by KQ958206_1_13 or KQ958207_1_45.
- H2O + NAD + 3-Butyn-1-al <-> 2 H+ + NADH + 3-Butynoate in the cytosol. 3-Butyn-1-al:NAD+ oxidoreductase (EC 1.2.1.3), encoded by KQ958206_1_13 or KQ958207_1_45.

Genes: KQ958206_1_13, KQ958207_1_45